iSB619 (mtefagh/sparseQFCA.jl): Pentose phosphate pathway
Organism: an organism or community that the file does not name
4 reactions and 4 genes.
The model file names no subsystems; reactions are grouped by the subsystem or pathway that their identifiers have in BiGG, VMH, KEGG or MetaCyc, so a group may be only a fragment of its pathway.

1. Ribose-5-phosphate isomerase (RPI), EC 5.3.1.6
   D-Ribulose 5-phosphate <-> Alpha-D-Ribose 5-phosphate  (cytosol)
   Genes: SA_RS12220

2. Transaldolase (TALA), EC 2.2.1.2
   Alpha-D-Ribose 5-phosphate + D-Xylulose 5-phosphate <-> D-Erythrose 4-phosphate + D-Fructose 6-phosphate  (cytosol)
   Genes: SA_RS09005 and SA_RS06690

3. Transketolase (TKT2), EC 2.2.1.1
   D-Fructose 6-phosphate + Glyceraldehyde 3-phosphate <-> D-Erythrose 4-phosphate + D-Xylulose 5-phosphate  (cytosol)
   Genes: SA_RS06690

4. Ribulose 5-phosphate 3-epimerase (RPE), EC 5.1.3.1
   D-Xylulose 5-phosphate <-> D-Ribulose 5-phosphate  (cytosol)
   Genes: SA_RS06040

Genes: SA_RS12220, SA_RS06040, SA_RS06690, SA_RS09005